A KEGG organism pathway
Organism: Leclercia sp. W6 (Prokaryotes > Bacteria > Enterobacteria > Leclercia)
The steps and any description are KEGG's general ones. This genome's genes are matched to them by orthology.

Genes:
- DVA43_22790: single-stranded-DNA-specific exonuclease RecJ [K07462; EC 3.1.-.-]
- DVA43_16240: single-stranded DNA-binding protein SSB1 [K03111]
- DVA43_17860: DNA replication/repair protein RecF [K03629]
- DVA43_00330: DNA repair protein RecO [K03584]
- DVA43_12485: recombination protein RecR [K06187]
- recA (DVA43_23490): recombinase RecA [K03553]
- DVA43_18180: DNA polymerase I [K02335; EC 2.7.7.7]
- DVA43_03665: Holliday junction branch migration protein RuvA [K03550]
- DVA43_03670: Holliday junction branch migration DNA helicase RuvB [K03551; EC 5.6.2.4]
- DVA43_03660: crossover junction endodeoxyribonuclease RuvC [K01159; EC 3.1.21.10]
- DVA43_17160: ATP-dependent DNA helicase RecG [K03655; EC 5.6.2.4]
- DVA43_23045: exodeoxyribonuclease V subunit beta [K03582; EC 3.1.11.5]
- DVA43_23035: exodeoxyribonuclease V subunit gamma [K03583; EC 3.1.11.5]
- DVA43_23050: exodeoxyribonuclease V subunit alpha [K03581; EC 3.1.11.5]
- DVA43_13575: DNA polymerase III subunit alpha [K02337; EC 2.7.7.7]
- DVA43_17865: DNA polymerase III subunit beta [K02338; EC 2.7.7.7]
- DVA43_12495: DNA polymerase III subunit gamma/tau [K02343; EC 2.7.7.7]
- DVA43_11610: DNA polymerase III subunit delta [K02340; EC 2.7.7.7]
- DVA43_09050: DNA polymerase III subunit delta' [K02341; EC 2.7.7.7]
- DVA43_13410: DNA polymerase III subunit epsilon [K02342; EC 2.7.7.7]
- DVA43_03755: DNA polymerase III subunit theta [K02345; EC 2.7.7.7]
- DVA43_07015: hypothetical protein [K02345; EC 2.7.7.7]
- DVA43_20620: DNA polymerase III subunit chi [K02339; EC 2.7.7.7]
- DVA43_14585: DNA polymerase III subunit psi [K02344; EC 2.7.7.7]
- DVA43_18550: primosomal protein N' [K04066; EC 5.6.2.4]
- priB (DVA43_15575): primosomal replication protein N [K02686]
- DVA43_12510: primosomal replication protein N'' [K04067]
- DVA43_14660: primosomal protein DnaT [K02317]

Name of this pathway: Homologous recombination - Leclercia sp. W6
KEGG pathway ley03440
Class: Genetic Information Processing > Replication and repair

Homologous recombination (HR) is essential for the accurate repair of DNA double-strand breaks (DSBs), potentially lethal lesions. HR takes place in the late S-G2 phase of the cell cycle and involves the generation of a single-stranded region of DNA, followed by strand invasion, formation of a Holliday junction, DNA synthesis using the intact strand as a template, branch migration and resolution. It is investigated that RecA/Rad51 family proteins play a central role. The breast cancer susceptibility protein Brca2 and the RecQ helicase BLM (Bloom syndrome mutated) are tumor suppressors that maintain genome integrity, at least in part, through HR.
